bigg_universe (cdanielmachado/carveme): Transport, triacylglycerol
Organism: an organism or community that the file does not name
8 reactions.
The model file names no subsystems; reactions are grouped by the subsystem or pathway that their identifiers have in BiGG, VMH, KEGG or MetaCyc, so a group may be only a fragment of its pathway.

1. Lipid body accumulation TAG(16:1(9Z)/16:1(9Z)/18:1(9Z)); plastid to cytosol (TAG_HDE_HDE_OLEt_h)
   Triacylglycerol (16:1(9Z)/16:1(9Z)/18:1(9Z)) [chloroplast] <=> Triacylglycerol (16:1(9Z)/16:1(9Z)/18:1(9Z)) [cytosol]

2. Lipid body accumulation TAG(16:1(9Z)/16:1(9Z)/16:0); plastid to cytosol (TAG_HDE_HDE_PALMt_h)
   Triacylglycerol (16:1(9Z)/16:1(9Z)/16:0) [chloroplast] <=> Triacylglycerol (16:1(9Z)/16:1(9Z)/16:0) [cytosol]

3. Lipid body accumulation TAG(16:1(9Z)/16:0/18:1(9Z)); plastid to cytosol (TAG_HDE_PALM_OLEt_h)
   Triacylglycerol (16:1(9Z)/16:0/18:1(9Z)) [chloroplast] <=> Triacylglycerol (16:1(9Z)/16:0/18:1(9Z)) [cytosol]

4. Lipid body accumulation TAG(16:1(9Z)/16:0/16:0); plastid to cytosol (TAG_HDE_PALM_PALMt_h)
   Triacylglycerol (16:1(9Z)/16:0/16:0) [chloroplast] <=> Triacylglycerol (16:1(9Z)/16:0/16:0) [cytosol]

5. Lipid body accumulation TAG(18:1(9Z)/16:1(9Z)/16:1(9Z)); plastid to cytosol (TAG_OLE_HDE_HDEt_h)
   Triacylglycerol (18:1(9Z)/16:1(9Z)/16:1(9Z)) [chloroplast] <=> Triacylglycerol (18:1(9Z)/16:1(9Z)/16:1(9Z)) [cytosol]

6. Lipid body accumulation TAG(18:1(9Z)/16:1(9Z)/18:1(9Z)); plastid to cytosol (TAG_OLE_HDE_OLEt_h)
   Triacylglycerol (18:1(9Z)/16:1(9Z)/18:1(9Z)) [chloroplast] <=> Triacylglycerol (18:1(9Z)/16:1(9Z)/18:1(9Z)) [cytosol]

7. Lipid body accumulation TAG(18:1(9Z)/16:0/16:1(9Z)); plastid to cytosol (TAG_OLE_PALM_HDEt_h)
   Triacylglycerol (18:1(9Z)/16:0/16:1(9Z)) [chloroplast] <=> Triacylglycerol (18:1(9Z)/16:0/16:1(9Z)) [cytosol]

8. Lipid body accumulation TAG(18:1(9Z)/16:0/16:0); plastid to cytosol (TAG_OLE_PALM_PALMt_h)
   Triacylglycerol (18:1(9Z)/16:0/16:0) [chloroplast] <=> Triacylglycerol (18:1(9Z)/16:0/16:0) [cytosol]